A KEGG organism pathway
Organism: Aureimonas sp. AU20 (Prokaryotes > Bacteria > Alphaproteobacteria > Aureimonas)
Derived from the reference map by orthology, which does not show that the pathway is active here.

Reactions:
  Daidzin => Daidzein. Daidzin + H2O <=> Daidzein + beta-D-Glucose (R13051, EC 3.2.1.21). Catalysed by beta-glucosidase: M673_13815.
  Genistin => Genistein. Genistin + H2O <=> Genistein + beta-D-Glucose (R13052, EC 3.2.1.21). Catalysed by beta-glucosidase: M673_13815.
  Rutin => Isoquercitrin. Rutin + H2O <=> Isoquercitrin + beta-L-Rhamnose (R13063, EC 3.2.1.40). Catalysed by alpha-L-rhamnosidase: M673_22690.
  Isoquercitrin => Quercetin. Isoquercitrin + H2O <=> Quercetin + beta-D-Glucose (R13065, EC 3.2.1.21). Catalysed by beta-glucosidase: M673_13815.
  Naringin => Naringenin 7-O-beta-D-glucoside. Naringin + H2O <=> Naringenin 7-O-beta-D-glucoside + beta-L-Rhamnose (R13064, EC 3.2.1.40). Catalysed by alpha-L-rhamnosidase: M673_22690.
  Naringenin 7-O-beta-D-glucoside => Naringenin. Naringenin 7-O-beta-D-glucoside + H2O <=> Naringenin + beta-D-Glucose (R13081, EC 3.2.1.21). Catalysed by beta-glucosidase: M673_13815.

The pathway described above: Degradation of flavonoids - Aureimonas sp. AU20
KEGG pathway aua00946
Class: Metabolism > Biosynthesis of other secondary metabolites

Flavonoids are polyphenolic compounds with the C6-C3-C6 skeleton structure. Natural flavonoids, including their O-glycoside and C-glycoside forms, are synthesized as plant secondary metabolites and thus ubiquitously found in foods of plant origin. Because of the potential health benefits of dietary flavonoids, there has been much interest in characterizing the involvement of gut microbiome and identifying key metabolites and their interactions. For example, equol metabolized from soy products is known to have estrogenic activity.
